Pyrimidine metabolism in Campylobacter upsaliensis
Subsystem of 28080.85 (emmamglass/PATHGENN), a genome-scale metabolic model of Campylobacter upsaliensis. It holds 34 reactions and 30 genes.
The model file names no subsystems; reactions are grouped by the subsystem or pathway that their identifiers have in BiGG, VMH, KEGG or MetaCyc, so a group may be only a fragment of its pathway.
Identifiers like bpum:BW16_04740 are KEGG genes, often of other species, which seem to stand in for this genome's matching genes.

reaction | equation | compartment | EC | gene rule | PMID
5'-Nucleotidase (Dcmp) | dCMP + H2O -> Deoxycytidine + Phosphate | cytosol | 3.1.3.-, 3.1.3.5 | bpum:BW16_04740 or cux:CUP3940_0523 or fsa:C5Q98_00870 | -
Cytidine-5'-Monophosphate Phosphohydrolase | H2O + CMP -> Cytidine + Phosphate | cytosol | 3.1.3.5, 3.1.3.91 | bpum:BW16_04740 or cux:CUP3940_0523 | -
ODCase | Orotidylic acid + H+ -> CO2 + UMP | cytosol | 4.1.1.23 | cux:CUP3940_0169 | -
Rxnqt-4150 | UMP + H2O -> Uridine + Phosphate | cytosol | 3.1.3.5 | bpum:BW16_04740 or cux:CUP3940_0523 | -
Ump Kinase | ATP + H+ + UMP <-> ADP + UDP | cytosol | 2.7.4.14, 2.7.4.22, 2.7.4.4 | cux:CUP3940_1182 | -
OPRT | PPi + H+ + Orotidylic acid <-> Orotate + PRPP | cytosol | 2.4.2.10 | cux:CUP3940_0149 | -
(S)-dihydroorotate:quinone oxidoreductase | Chinone + S-Dihydroorotate <-> Quinol + Orotate | cytosol | 1.3.5.2 | cux:CUP3940_1165 | -
(S)-Dihydroorotate:Nad+ Oxidoreductase | NAD + S-Dihydroorotate <-> NADH + H+ + Orotate | cytosol | 1.3.1.14, 1.3.3.2 | brm:Bmur_2402 | -
CARBPSYN-RXN | H2O + 2 ATP + L-Glutamine + H2CO3 -> Carbamoylphosphate + 2 ADP + Phosphate + L-Glutamate + 2 H+ | cytosol | 6.3.5.5 | cux:CUP3940_0220 or haxi:HAALTHF_04080n or cux:CUP3940_0137 | -
ASPCARBTRANS-RXN | L-Aspartate + Carbamoylphosphate -> Phosphate + H+ + N-Carbamoyl-L-aspartate | cytosol | 2.1.3.2 | cux:CUP3940_0897 | -
Dihydroorotase | N-Carbamoyl-L-aspartate + H+ <-> S-Dihydroorotate + H2O | cytosol | 3.5.2.3 | cux:CUP3940_0084 or cux:CUP3940_1423 | -
ATP:UDP phosphotransferase | ATP + UDP <-> ADP + UTP | cytosol | 2.7.4.6 | cux:CUP3940_1085 | -
CTP aminohydrolase | H2O + CTP + H+ <-> NH3 + UTP | cytosol | 3.5.4.13 | chv:CHELV3228_1618 | -
CTP synthase | H2O + ATP + L-Glutamine + UTP -> ADP + Phosphate + L-Glutamate + CTP + 2 H+ | cytosol | 6.3.4.2 | cux:CUP3940_0247 or hhm:BN341_18130 | -
ATP:CDP phosphotransferase | ATP + CDP <-> ADP + CTP | cytosol | 2.7.4.6 | cux:CUP3940_1085 | -
Utp:Ammonia Ligase (Adp-Forming) | ATP + NH3 + UTP -> ADP + Phosphate + CTP + 2 H+ | cytosol | 6.3.4.2 | cux:CUP3940_0247 or hhm:BN341_18130 | -
Atp:2'-Deoxy-5-Hydroxymethylcytidine-5'-Diphosphate Phosphotransferase | 2'-Deoxy-5-hydroxymethylcytidine-5'-diphosphate + ATP <-> 2'-Deoxy-5-hydroxymethylcytidine-5'-triphosphate + ADP | cytosol | 2.7.4.6 | cux:CUP3940_1085 | -
3-Hydroxypropionate:Nadp+ Oxidoreductase | Hydracrylic acid + NADP <-> 3-Oxopropanoate + NADPH + H+ | cytosol | 1.1.1.-, 1.1.1.298 | cux:CUP3940_0775 | -
Cytidine-5'-Monophosphate Phosphoribohydrolase | H2O + CMP <-> Cytosine + alpha-D-Ribose 5-phosphate | cytosol | 3.2.2.10 | com:CMT41_12040 | -
dCMP aminohydrolase | dCMP + H2O + H+ <-> dUMP + NH3 | cytosol | 3.5.4.12 | - | -
5'-Nucleotidase (Dump) | dUMP + H2O -> Deoxyuridine + Phosphate | cytosol | 3.1.3.5 | bpum:BW16_04740 or cux:CUP3940_0523 or fsa:C5Q98_00870 | -
deoxyuridine:orthophosphate 2-deoxy-D-ribosyltransferase | Phosphate + Deoxyuridine <-> Uracil + deoxyribose-1-phosphate | cytosol | 2.4.2.1, 2.4.2.23, 2.4.2.3 | myt:MYE_03645 | -
5,10-Methylenetetrahydrofolate,Nadph:Dump C-Methyltransferase | 5-10-Methylenetetrahydrofolate + dUMP + FADH2 <-> FAD + Tetrahydrofolate + dTMP | cytosol | 2.1.1.148 | cux:CUP3940_0249 | -
5'-nucleotidase (dTMP) | dTMP + H2O -> Thymidine + Phosphate | cytosol | 3.1.3.35, 3.1.3.5 | bpum:BW16_04740 or cux:CUP3940_0523 or fsa:C5Q98_00870 | -
Thymidylate Kinase | ATP + H+ + dTMP <-> ADP + dTDP | cytosol | 2.7.4.12, 2.7.4.13, 2.7.4.9 | cux:CUP3940_0369 | -
Dtdp Phosphotransferase | dTDP + ATP <-> ADP + TTP | cytosol | 2.7.4.6 | cux:CUP3940_1085 | -
ATP:dUMP phosphotransferase | ATP + H+ + dUMP <-> ADP + dUDP | cytosol | 2.7.4.4, 2.7.4.9 | cux:CUP3940_0369 | -
2'-Deoxyuridine 5'-diphosphate:oxidized-thioredoxin | trdrd + UDP <-> dUDP + trdox + H2O | cytosol | 1.17.4.1 | cux:CUP3940_0147 or cux:CUP3940_1614 | -
Dudp Phosphotransferase | ATP + dUDP <-> ADP + dUTP | cytosol | 2.7.4.6 | cux:CUP3940_1085 | -
Dutp Pyrophosphatase | dUTP + H2O -> PPi + 2 H+ + dUMP | cytosol | 3.6.1.19, 3.6.1.23 | hhm:BN341_17700 or cux:CUP3940_1274 | -
Dctp Deaminase | dCTP + H2O + H+ <-> NH3 + dUTP | cytosol | 3.5.4.13 | chv:CHELV3228_1618 | -
2'-Deoxycytidine diphosphate:oxidized-thioredoxin 2'-oxidoreductase | CDP + trdrd <-> dCDP + H2O + trdox | cytosol | 1.17.4.1 | cux:CUP3940_0147 or cux:CUP3940_1614 | -
Dcdp Phosphotransferase | ATP + dCDP <-> ADP + dCTP | cytosol | 2.7.4.6 | cux:CUP3940_1085 | -
Thioredoxin Reductase (Nadph) | NADPH + H+ + trdox <-> NADP + trdrd | cytosol | 1.6.4.5, 1.8.1.9 | tpr:Tpau_2496 or cux:CUP3940_0576 or cux:CUP3940_1495 | -

Genes: bpum:BW16_04740, cux:CUP3940_0523, fsa:C5Q98_00870, cux:CUP3940_1182, cux:CUP3940_0147, cux:CUP3940_1614, hhm:BN341_17700, cux:CUP3940_1274, cux:CUP3940_0169, cux:CUP3940_0149, tpr:Tpau_2496, cux:CUP3940_0576, cux:CUP3940_1495, chv:CHELV3228_1618, cux:CUP3940_0220, haxi:HAALTHF_04080n, cux:CUP3940_0137, cux:CUP3940_0084, cux:CUP3940_1423, cux:CUP3940_1085, cux:CUP3940_1165, cux:CUP3940_0897, brm:Bmur_2402, cux:CUP3940_0249, cux:CUP3940_0775, cux:CUP3940_0369, cux:CUP3940_0247, hhm:BN341_18130, com:CMT41_12040, myt:MYE_03645